A KEGG organism pathway
Organism: Burkholderia cenocepacia J2315 (Prokaryotes > Bacteria > Betaproteobacteria > Burkholderia)
The steps and any description are KEGG's general ones. This genome's genes are matched to them by orthology.

## Reactions
* D-Glucose 1-phosphate => UDP-glucose. UTP + D-Glucose 1-phosphate <=> Diphosphate + UDP-glucose (R00289, EC 2.7.7.9). Catalysed by UTP--glucose-1-phosphate uridylyltransferase: galU (BCAL1447), gtaB (BCAM1010).
* D-Glucose 1-phosphate <=> D-Glucose 6-phosphate (R08639, EC 5.4.2.2). Catalysed by phosphomannomutase / phosphoglucomutase: manB (BCAL3113).
* D-Glucose => D-Glucose 6-phosphate. ATP + D-Glucose <=> ADP + D-Glucose 6-phosphate (R00299, EC 2.7.1.2). Catalysed by glucokinase: glk (BCAL3044).
* alpha,alpha-Trehalose => D-Glucose. alpha,alpha-Trehalose + H2O <=> 2 D-Glucose (R00010, EC 3.2.1.28). Catalysed by alpha,alpha-trehalase: treA (BCAM2064).
* D-Glucose 6-phosphate <=> D-Fructose 6-phosphate (R00771, EC 5.3.1.9). Catalysed by glucose-6-phosphate isomerase: pgi (BCAL1990).
* UDP-glucose + D-Glucose 6-phosphate => alpha,alpha'-Trehalose 6-phosphate. UDP-glucose + alpha-D-Glucose 6-phosphate <=> UDP + alpha,alpha'-Trehalose 6-phosphate (R02737, EC 2.4.1.15). Catalysed by trehalose 6-phosphate synthase: otsA (BCAL1036), otsA (BCAL2472), otsA (BCAM1573).
* alpha,alpha'-Trehalose 6-phosphate => alpha,alpha-Trehalose. alpha,alpha'-Trehalose 6-phosphate + H2O <=> alpha,alpha-Trehalose + Orthophosphate (R02778, EC 3.1.3.12). Catalysed by trehalose 6-phosphate phosphatase: otsB (BCAL1035).
* Cellobiose => D-Glucose. Cellobiose + H2O <=> 2 D-Glucose (R00306, EC 3.2.1.21). Catalysed by beta-glucosidase: BCAL2619, BCAM1326.
* Cellodextrin => Cellobiose + D-Glucose. Cellodextrin + (n-2) H2O <=> (n-2) D-Glucose + Cellobiose (R02887, EC 3.2.1.21). Catalysed by beta-glucosidase: BCAL2619, BCAM1326.
* Maltose => D-Glucose. Maltose + H2O <=> 2 D-Glucose (R00028, EC 3.2.1.20). Catalysed by alpha-glucosidase: BCAM1288.
* Sucrose => D-Glucose + D-Fructose. Sucrose + H2O <=> D-Fructose + D-Glucose (R00801, EC 3.2.1.20). Catalysed by alpha-glucosidase: BCAM1288.
* D-Fructose => D-Fructose 6-phosphate. ATP + D-Fructose <=> ADP + D-Fructose 6-phosphate (R00760, EC 2.7.1.4). Catalysed by fructokinase: BCAL0618, BCAL1547, scrK (BCAL2810).
* Sucrose => Levan + D-Glucose. D-Glucose + Levan <=> Sucrose + Levan (R05140, EC 2.4.1.10). Catalysed by levansucrase: BCAM1405.
* UDP-glucose => Cellulose. UDP-glucose + Cellulose <=> UDP + Cellulose (R02889, EC 2.4.1.12). Catalysed by cellulose synthase (UDP-forming): bcsA (BCAL1395).
* beta-D-Glucoside => D-Glucose. beta-D-Glucoside + H2O <=> D-Glucose + ROH (R03527, EC 3.2.1.21). Catalysed by beta-glucosidase: BCAL2619, BCAM1326.

Name of this pathway: Starch and sucrose metabolism - Burkholderia cenocepacia J2315
KEGG pathway bcj00500
Class: Metabolism > Carbohydrate metabolism
